Microbial metabolism in diverse environments - Zobellella denitrificans (part 2 of 3)
KEGG pathway zdf01120
Organism: Zobellella denitrificans (Prokaryotes > Bacteria > other Gammaproteobacteria > Zobellella)
Derived from the reference map by orthology, which does not show that the pathway is active here.

## Lysine degradation, bacteria, L-lysine => glutarate => succinate/acetyl-CoA (module M00957, partly present)
2. 5-Aminopentanamide <=> 5-Aminopentanoate. Reaction R02273. No gene is listed for this step.
3. 5-Aminopentanoate <=> 5-Oxopentanoate. 5-Aminopentanoate + 2-Oxoglutarate <=> 5-Oxopentanoate + L-Glutamate (R02274, EC 2.6.1.48). Catalysed by 4-aminobutyrate aminotransferase / (S)-3-amino-2-methylpropionate transaminase / 5-aminovalerate transaminase: AN401_14940.
4. 5-Oxopentanoate <=> Glutarate. 5-Oxopentanoate + NAD+ + H2O <=> Glutarate + NADH + H+ (R02401, EC 1.2.1.20). Catalysed by succinate-semialdehyde dehydrogenase / glutarate-semialdehyde dehydrogenase: gabD (AN401_03955), gabD (AN401_14945).
5. Glutarate + 2-Oxoglutarate <=> (S)-2-Hydroxyglutarate + Succinate. Glutarate + 2-Oxoglutarate + Oxygen <=> (S)-2-Hydroxyglutarate + Succinate + CO2 (R12216, EC 1.14.11.64). Catalysed by glutarate dioxygenase: AN401_01065.
6. (S)-2-Hydroxyglutarate <=> 2-Oxoglutarate. (S)-2-Hydroxyglutarate + Quinone <=> 2-Oxoglutarate + Hydroquinone (R12217, EC 1.1.5.13). Catalysed by (S)-2-hydroxyglutarate dehydrogenase: AN401_01060.
7. From the product of step 4: Glutarate <=> Glutaryl-CoA. Glutarate + Succinyl-CoA <=> Glutaryl-CoA + Succinate (R13035, EC 2.8.3.-). Catalysed by glutaryl-CoA transferase: AN401_17045.
8. Glutaryl-CoA <=> Crotonoyl-CoA. Glutaryl-CoA + Electron-transferring flavoprotein <=> Crotonoyl-CoA + Reduced electron-transferring flavoprotein + CO2 (R02488, EC 1.3.8.6). Catalysed by glutaryl-CoA dehydrogenase: AN401_17050.
9. Crotonoyl-CoA <=> (S)-3-Hydroxybutanoyl-CoA. (S)-3-Hydroxybutanoyl-CoA <=> Crotonoyl-CoA + H2O (R03026, EC 4.2.1.17). Catalysed by enoyl-CoA hydratase: AN401_12610; 3-hydroxyacyl-CoA dehydrogenase / enoyl-CoA hydratase / 3-hydroxybutyryl-CoA epimerase: fadJ; 3-hydroxyacyl-CoA dehydrogenase / enoyl-CoA hydratase / 3-hydroxybutyryl-CoA epimerase / enoyl-CoA isomerase: fadB.
10. (S)-3-Hydroxybutanoyl-CoA <=> Acetoacetyl-CoA. (S)-3-Hydroxybutanoyl-CoA + NAD+ <=> Acetoacetyl-CoA + NADH + H+ (R01975, EC 1.1.1.35). Catalysed by 3-hydroxyacyl-CoA dehydrogenase / enoyl-CoA hydratase / 3-hydroxybutyryl-CoA epimerase: fadJ; 3-hydroxyacyl-CoA dehydrogenase / enoyl-CoA hydratase / 3-hydroxybutyryl-CoA epimerase / enoyl-CoA isomerase: fadB.
11. Acetoacetyl-CoA <=> Acetyl-CoA. 2 Acetyl-CoA <=> CoA + Acetoacetyl-CoA (R00238, EC 2.3.1.16, 2.3.1.9). Catalysed by acetyl-CoA C-acetyltransferase: AN401_11865, AN401_15760; acetyl-CoA acyltransferase: fadA, AN401_09910.

## Pentose phosphate pathway (Pentose phosphate cycle) (module M00004, partly present)
1. beta-D-Glucose 6-phosphate <=> D-Glucono-1,5-lactone 6-phosphate. Reaction R02736 or R10907. No gene is listed for this step.
2. D-Glucono-1,5-lactone 6-phosphate <=> 6-Phospho-D-gluconate. D-Glucono-1,5-lactone 6-phosphate + H2O <=> 6-Phospho-D-gluconate (R02035, EC 3.1.1.31). Catalysed by 6-phosphogluconolactonase: AN401_07750.
3. 6-Phospho-D-gluconate <=> D-Ribulose 5-phosphate. Reaction R01528 or R10221. No gene is listed for this step.
4. D-Ribulose 5-phosphate <=> D-Xylulose 5-phosphate. Reaction R01529 (AN401_15445), as in step 4 of module M00007.
5. From the product of step 3: D-Ribulose 5-phosphate <=> D-Ribose 5-phosphate. Reaction R01056 (AN401_06500, AN401_08050), as in step 5 of module M00007.
6. D-Ribose 5-phosphate + D-Xylulose 5-phosphate <=> Sedoheptulose 7-phosphate + D-Glyceraldehyde 3-phosphate. Reaction R01641 (AN401_05245, AN401_08025, AN401_08065, AN401_08070), as in step 3 of module M00007.
7. Sedoheptulose 7-phosphate + D-Glyceraldehyde 3-phosphate <=> D-Erythrose 4-phosphate + D-Fructose 6-phosphate. Reaction R08575 (AN401_05915, AN401_08020), as in step 2 of module M00007.
8. D-Erythrose 4-phosphate + D-Xylulose 5-phosphate <=> D-Fructose 6-phosphate + D-Glyceraldehyde 3-phosphate. Reaction R01067 (AN401_05245, AN401_08025, AN401_08065, AN401_08070), as in step 1 of module M00007.
9. D-Fructose 6-phosphate <=> alpha-D-Glucose 6-phosphate. alpha-D-Glucose 6-phosphate <=> D-Fructose 6-phosphate (R13199, EC 5.3.1.9). Catalysed by glucose-6-phosphate isomerase: pgi (AN401_15825).
10. alpha-D-Glucose 6-phosphate <=> beta-D-Glucose 6-phosphate (R02739, EC 5.3.1.9). Catalysed by glucose-6-phosphate isomerase: pgi.

## Formaldehyde assimilation, serine pathway (module M00346, partly present)
1. Glycine <=> L-Serine. 5,10-Methylenetetrahydrofolate + Glycine + H2O <=> Tetrahydrofolate + L-Serine (R00945, EC 2.1.2.1). Catalysed by glycine hydroxymethyltransferase: glyA (AN401_04140), glyA (AN401_10780).
2. L-Serine <=> Hydroxypyruvate. L-Serine + Glyoxylate <=> Hydroxypyruvate + Glycine (R00588, EC 2.6.1.45). Catalysed by alanine-glyoxylate transaminase / serine-glyoxylate transaminase / serine-pyruvate transaminase: AN401_02935.
3. Hydroxypyruvate <=> D-Glycerate. D-Glycerate + NAD+ <=> Hydroxypyruvate + NADH + H+ (R01388, EC 1.1.1.29, 1.1.1.81). Catalysed by glycerate dehydrogenase: AN401_03705; glyoxylate/hydroxypyruvate/2-ketogluconate reductase: AN401_00570.
4. D-Glycerate <=> 2-Phospho-D-glycerate. D-Glycerate + ATP <=> 2-Phospho-D-glycerate + ADP (R08572, EC 2.7.1.165). Catalysed by glycerate 2-kinase: AN401_00390.
5. 2-Phospho-D-glycerate <=> Phosphoenolpyruvate. 2-Phospho-D-glycerate <=> Phosphoenolpyruvate + H2O (R00658, EC 4.2.1.11). Catalysed by enolase 1/2/3: eno (AN401_15705).
6. Phosphoenolpyruvate <=> Oxaloacetate. Reaction R00345 (AN401_17855), as in step 3 of module M00173.
7. Oxaloacetate <=> (S)-Malate. Reaction R00342 (AN401_15830), as in step 8 of module M00982.
8. (S)-Malate <=> L-Malyl-CoA. Reaction R01256. No gene is listed for this step.
9. L-Malyl-CoA <=> Glyoxylate. Reaction R00473. No gene is listed for this step.
10. Glyoxylate <=> Glycine. Reaction R00588 (AN401_02935), as in step 2 of module M00346.

## Denitrification, nitrate => nitrogen (module M00529, partly present)
1. Nitrate <=> Nitrite. Reaction R00798 (AN401_02065, AN401_11350, AN401_11335), as in step 1 of module M00530.
* Alternative to step 1: Nitrate => Nitrite. Reaction R03071 (AN401_11350), as in step 1 of module M00530.
2. Nitrite <=> Nitric oxide. Nitric oxide + H2O + Ferricytochrome c <=> Nitrite + Ferrocytochrome c + H+ (R00783, EC 1.7.2.1). Catalysed by nitrite reductase (NO-forming): AN401_05960. Alternatively: Nitric oxide + H2O + Oxidized azurin <=> Nitrite + Reduced azurin + H+ (R00785, EC 1.7.2.1). Catalysed by nitrite reductase (NO-forming): AN401_05960.
3. Nitric oxide <=> Nitrous oxide. 2 Nitric oxide + 2 Ferrocytochrome c + 2 H+ <=> Nitrous oxide + 2 Ferricytochrome c + H2O (R00294, EC 1.7.2.5). Catalysed by nitric oxide reductase subunit B: AN401_17215.
4. Nitrous oxide <=> Nitrogen. Nitrogen + 2 Ferricytochrome c + H2O <=> Nitrous oxide + 2 Ferrocytochrome c + 2 H+ (R02804, EC 1.7.2.4). Catalysed by nitrous-oxide reductase: AN401_17685.

## Semi-phosphorylative Entner-Doudoroff pathway, gluconate => glycerate-3P (module M00308, partly present)
1. D-Gluconic acid <=> 2-Dehydro-3-deoxy-D-gluconate. Reaction R01538. No gene is listed for this step.
2. 2-Dehydro-3-deoxy-D-gluconate <=> 2-Dehydro-3-deoxy-6-phospho-D-gluconate. ATP + 2-Dehydro-3-deoxy-D-gluconate <=> ADP + 2-Dehydro-3-deoxy-6-phospho-D-gluconate (R01541, EC 2.7.1.45). Catalysed by 2-dehydro-3-deoxygluconokinase: AN401_00575.
3. 2-Dehydro-3-deoxy-6-phospho-D-gluconate <=> D-Glyceraldehyde 3-phosphate + Pyruvate (R05605, EC 4.1.2.14). Catalysed by 2-dehydro-3-deoxyphosphogluconate aldolase / (4S)-4-hydroxy-2-oxoglutarate aldolase: AN401_00555, AN401_15815.
4. D-Glyceraldehyde 3-phosphate <=> 3-Phospho-D-glyceroyl phosphate. Reaction R01061 (AN401_05065, AN401_05075), as in step 3 of module M00165.
5. 3-Phospho-D-glyceroyl phosphate <=> 3-Phospho-D-glycerate. Reaction R01512 (AN401_06355), as in step 2 of module M00165.

## Further reactions
* Acetyl-CoA <=> Malonyl-CoA. ATP + Acetyl-CoA + HCO3- <=> ADP + Orthophosphate + Malonyl-CoA (R00742, EC 6.4.1.2). Catalysed by acetyl-CoA carboxylase, biotin carboxylase subunit: AN401_04070; acetyl-CoA carboxylase carboxyl transferase subunit alpha: AN401_12790; acetyl-CoA carboxylase carboxyl transferase subunit beta: AN401_10900; acetyl-CoA carboxylase biotin carboxyl carrier protein: AN401_04075.
* 3-Hydroxypropionyl-CoA <=> Propenoyl-CoA. 3-Hydroxypropionyl-CoA <=> Propenoyl-CoA + H2O (R03045, EC 4.2.1.17). Catalysed by enoyl-CoA hydratase: AN401_12610; 3-hydroxyacyl-CoA dehydrogenase / enoyl-CoA hydratase / 3-hydroxybutyryl-CoA epimerase: fadJ; 3-hydroxyacyl-CoA dehydrogenase / enoyl-CoA hydratase / 3-hydroxybutyryl-CoA epimerase / enoyl-CoA isomerase: fadB.
* Propenoyl-CoA <=> Propanoyl-CoA. Propanoyl-CoA + NADP+ <=> Propenoyl-CoA + NADPH + H+ (R00919, EC 1.3.1.-). Catalysed by acrylyl-CoA reductase (NADPH): AN401_00505.
* Acetoacetyl-CoA <=> (R)-3-Hydroxybutanoyl-CoA. (R)-3-Hydroxybutanoyl-CoA + NADP+ <=> Acetoacetyl-CoA + NADPH + H+ (R01977, EC 1.1.1.36). Catalysed by acetoacetyl-CoA reductase: AN401_11870.
* Oxaloacetate + Acetyl-CoA <=> Citrate. Citrate + CoA <=> Acetyl-CoA + H2O + Oxaloacetate (R00351, EC 2.3.3.1, 2.3.3.5). Catalysed by citrate synthase: gltA (AN401_12160); 2-methylcitrate synthase: AN401_05690.
* Isocitrate <=> Oxalosuccinate. Isocitrate + NADP+ <=> Oxalosuccinate + NADPH + H+ (R01899, EC 1.1.1.42). Catalysed by isocitrate dehydrogenase: AN401_12880, AN401_17080.
* Oxalosuccinate <=> 2-Oxoglutarate. Oxalosuccinate <=> 2-Oxoglutarate + CO2 (R00268, EC 1.1.1.42). Catalysed by isocitrate dehydrogenase: AN401_12880, AN401_17080.
* 2-Oxoglutarate <=> L-Glutamate. L-Glutamate + NADP+ + H2O <=> 2-Oxoglutarate + Ammonia + NADPH + H+ (R00248, EC 1.4.1.13, 1.4.1.3, 1.4.1.4). Catalysed by glutamate dehydrogenase (NAD(P)+): AN401_08470; glutamate dehydrogenase (NADP+): AN401_19135; glutamate synthase (NADPH) large chain: gltB (AN401_01485); glutamate synthase (NADPH) small chain: AN401_01480.
* L-Lysine <=> D-Lysine (R00460, EC 5.1.1.10). Catalysed by amino-acid racemase: AN401_12265.
* (R)-2-Hydroxyglutarate <=> 2-Oxoglutarate (R13036, EC 1.1.-.-). Catalysed by (R)-2-hydroxyglutarate dehydrogenase: AN401_12955.
* Acetate <=> Acetyl-CoA. ATP + Acetate + CoA <=> AMP + Diphosphate + Acetyl-CoA (R00235, EC 6.2.1.1). Catalysed by acetyl-CoA synthetase: AN401_04085, AN401_10015.
* 10-Formyltetrahydrofolate <=> 5,10-Methenyltetrahydrofolate. 5,10-Methenyltetrahydrofolate + H2O <=> 10-Formyltetrahydrofolate + H+ (R01655, EC 3.5.4.9). Catalysed by methylenetetrahydrofolate dehydrogenase (NADP+) / methenyltetrahydrofolate cyclohydrolase: AN401_06885.
* 5,10-Methenyltetrahydrofolate <=> 5,10-Methylenetetrahydrofolate. 5,10-Methylenetetrahydrofolate + NADP+ <=> 5,10-Methenyltetrahydrofolate + NADPH (R01220, EC 1.5.1.5). Catalysed by methylenetetrahydrofolate dehydrogenase (NADP+) / methenyltetrahydrofolate cyclohydrolase: AN401_06885.
* 5,10-Methylenetetrahydrofolate <=> 5-Methyltetrahydrofolate. 5-Methyltetrahydrofolate + NAD+ <=> 5,10-Methylenetetrahydrofolate + NADH + H+ (R07168, EC 1.5.1.54). Catalysed by methylenetetrahydrofolate reductase (NADH): metF (AN401_01080).
* Maleic acid <=> Fumarate (R01087, EC 5.2.1.1). Catalysed by maleate isomerase: AN401_02285, AN401_02920.
* (2R)-3-Sulfolactate <=> 3-Sulfopyruvate. (2R)-3-Sulfolactate + NAD+ <=> 3-Sulfopyruvate + NADH + H+ (R07136, EC 1.1.1.37). Catalysed by malate dehydrogenase: AN401_15830.
* 5-Carboxymethyl-2-hydroxymuconate <=> 5-Carboxy-2-oxohept-3-enedioate (R04379, EC 5.3.3.10). Catalysed by 5-carboxymethyl-2-hydroxymuconate isomerase: AN401_13005.
* 3-Oxopropanoate <=> Acetyl-CoA. 3-Oxopropanoate + CoA + NAD+ <=> Acetyl-CoA + CO2 + NADH + H+ (R00705, EC 1.2.1.18, 1.2.1.27). Catalysed by malonate-semialdehyde dehydrogenase (acetylating) / methylmalonate-semialdehyde dehydrogenase: AN401_06330, AN401_07835, AN401_15755.
* 3-Oxopropanoate <=> Acetyl-CoA. 3-Oxopropanoate + CoA + NADP+ <=> Acetyl-CoA + CO2 + NADPH + H+ (R00706, EC 1.2.1.18). Catalysed by malonate-semialdehyde dehydrogenase (acetylating) / methylmalonate-semialdehyde dehydrogenase: AN401_06330, AN401_07835, AN401_15755.
* D-Fructose 6-phosphate <=> D-Fructose 1,6-bisphosphate. ATP + D-Fructose 6-phosphate <=> ADP + D-Fructose 1,6-bisphosphate (R00756, EC 2.7.1.11). Catalysed by 6-phosphofructokinase 1: AN401_09715.
* 6-Phospho-D-gluconate <=> 2-Dehydro-3-deoxy-6-phospho-D-gluconate. 6-Phospho-D-gluconate <=> 2-Dehydro-3-deoxy-6-phospho-D-gluconate + H2O (R02036, EC 4.2.1.12). Catalysed by phosphogluconate dehydratase: AN401_00560, AN401_15810.
* Oxaloacetate <=> Phosphoenolpyruvate. ATP + Oxaloacetate <=> ADP + Phosphoenolpyruvate + CO2 (R00341, EC 4.1.1.49). Catalysed by phosphoenolpyruvate carboxykinase (ATP): AN401_17955.
* (S)-Malate <=> Pyruvate + CO2. (S)-Malate + NADP+ <=> Pyruvate + CO2 + NADPH + H+ (R00216, EC 1.1.1.40). Catalysed by malate dehydrogenase (oxaloacetate-decarboxylating)(NADP+): AN401_00985.
* 3-(Methylthio)propanoate <=> 3-(Methylthio)propanoyl-CoA. ATP + 3-(Methylthio)propanoate + CoA <=> AMP + Diphosphate + 3-(Methylthio)propanoyl-CoA (R10820, EC 6.2.1.44). Catalysed by 3-(methylthio)propionyl---CoA ligase: AN401_17425.
* Acetaldehyde <=> Acetate. Acetaldehyde + NAD+ + H2O <=> Acetate + NADH + H+ (R00710, EC 1.2.1.3). Catalysed by aldehyde dehydrogenase (NAD+): AN401_10805.
* Acetaldehyde <=> Acetate. Acetaldehyde + NADP+ + H2O <=> Acetate + NADPH + H+ (R00711, EC 1.2.1.-). Catalysed by aldehyde dehydrogenase: AN401_05440.
* Glycolate <=> Glyoxylate. Glycolate + NADP+ <=> Glyoxylate + NADPH + H+ (R00465, EC 1.1.1.79). Catalysed by glyoxylate/hydroxypyruvate/2-ketogluconate reductase: AN401_00570.
* Glycolate <=> Glyoxylate. Glycolate + NAD+ <=> Glyoxylate + NADH + H+ (R00717, EC 1.1.1.29). Catalysed by glycerate dehydrogenase: AN401_03705.
* Succinate + 2-Hydroxy-2,4-pentadienoate <=> 2-Hydroxy-6-oxonona-2,4-diene-1,9-dioate. 2-Hydroxy-2,4-pentadienoate + Succinate <=> 2-Hydroxy-6-oxonona-2,4-diene-1,9-dioate + H2O (R02603, EC 3.7.1.14). Catalysed by 2-hydroxy-6-oxonona-2,4-dienedioate hydrolase: AN401_03010.
* Fumarate + Acetoacetate <=> 4-Fumarylacetoacetate. Acetoacetate + Fumarate <=> 4-Fumarylacetoacetate + H2O (R01364, EC 3.7.1.2). Catalysed by fumarylacetoacetate (FAA) hydrolase: AN401_15410.
* (S)-Malate <=> Glyoxylate. (S)-Malate + CoA <=> Acetyl-CoA + H2O + Glyoxylate (R00472, EC 2.3.3.9). Catalysed by malate synthase: AN401_06340.
* Pyruvate <=> Phosphoenolpyruvate. ATP + Pyruvate <=> ADP + Phosphoenolpyruvate (R00200, EC 2.7.1.40). Catalysed by pyruvate kinase: AN401_10145.
* Pyruvate <=> Acetyl-CoA. Pyruvate + CoA + NAD+ <=> Acetyl-CoA + CO2 + NADH + H+ (R00209, EC 1.2.1.104). Catalysed by pyruvate dehydrogenase E1 component subunit alpha: AN401_10010; pyruvate dehydrogenase E1 component subunit beta: AN401_10005; pyruvate dehydrogenase E1 component: aceE (AN401_15930); dihydrolipoyl dehydrogenase: AN401_15505, AN401_15920; pyruvate dehydrogenase E2 component (dihydrolipoyllysine-residue acetyltransferase): AN401_10000, aceF (AN401_15925).
* Pyruvate <=> Acetyl-CoA. Acetyl-CoA + Formate <=> CoA + Pyruvate (R00212, EC 2.3.1.54). Catalysed by formate C-acetyltransferase: AN401_04210.
* Succinate semialdehyde <=> Succinate. Succinate semialdehyde + NAD+ + H2O <=> Succinate + NADH + H+ (R00713, EC 1.2.1.16, 1.2.1.24). Catalysed by succinate-semialdehyde dehydrogenase / glutarate-semialdehyde dehydrogenase: gabD; succinate-semialdehyde dehydrogenase: AN401_01825.
* Succinate semialdehyde <=> Succinate. Succinate semialdehyde + NADP+ + H2O <=> Succinate + NADPH + H+ (R00714, EC 1.2.1.16, 1.2.1.79). Catalysed by succinate-semialdehyde dehydrogenase / glutarate-semialdehyde dehydrogenase: gabD; succinate-semialdehyde dehydrogenase: AN401_01825.
* (S)-3-Hydroxybutanoyl-CoA <=> Acetoacetyl-CoA. (S)-3-Hydroxybutanoyl-CoA + NADP+ <=> Acetoacetyl-CoA + NADPH + H+ (R01976, EC 1.1.1.157). Catalysed by 3-hydroxybutyryl-CoA dehydrogenase: AN401_12600.
* 4-Methylcatechol <=> 3-Methyl-cis,cis-hexadienedioate. 4-Methylcatechol + Oxygen <=> 3-Methyl-cis,cis-hexadienedioate (R05299, EC 1.13.11.1). Catalysed by catechol 1,2-dioxygenase: AN401_00185.
* 3-Methyl-cis,cis-hexadienedioate <=> 3-Methylmuconolactone (R09229, EC 5.5.1.1). Catalysed by muconate cycloisomerase: AN401_00195.
* L-Glutamate <=> L-Glutamine. 2 L-Glutamate + NADP+ <=> L-Glutamine + 2-Oxoglutarate + NADPH + H+ (R00114, EC 1.4.1.13). Catalysed by glutamate synthase (NADPH) large chain: gltB; glutamate synthase (NADPH) small chain: AN401_01480.
* L-Glutamate <=> 2-Oxoglutarate. L-Glutamate + NAD+ + H2O <=> 2-Oxoglutarate + Ammonia + NADH + H+ (R00243, EC 1.4.1.2, 1.4.1.3). Catalysed by glutamate dehydrogenase (NAD(P)+): AN401_08470; glutamate dehydrogenase: AN401_09000.
* 2-Oxoglutarate <=> Succinyl-CoA. 2-Oxoglutarate + CoA + NAD+ <=> Succinyl-CoA + CO2 + NADH + H+ (R08549, EC 1.2.1.105). Catalysed by 2-oxoglutarate dehydrogenase E1 component: AN401_12135; dihydrolipoyl dehydrogenase: AN401_15505, AN401_15920; 2-oxoglutarate dehydrogenase E2 component (dihydrolipoamide succinyltransferase): AN401_12130.
* 4-Aminobutanoate <=> Succinate semialdehyde. 4-Aminobutanoate + 2-Oxoglutarate <=> Succinate semialdehyde + L-Glutamate (R01648, EC 2.6.1.19). Catalysed by 4-aminobutyrate aminotransferase / (S)-3-amino-2-methylpropionate transaminase / 5-aminovalerate transaminase: AN401_14940.
* L-Glutamate <=> L-Glutamyl-tRNA(Glu). tRNA(Glu) + L-Glutamate + ATP <=> L-Glutamyl-tRNA(Glu) + Diphosphate + AMP (R05578, EC 6.1.1.17). Catalysed by glutamyl-tRNA synthetase: AN401_03825.
* L-Glutamyl-tRNA(Glu) <=> (S)-4-Amino-5-oxopentanoate. L-Glutamyl-tRNA(Glu) + NADPH + H+ <=> (S)-4-Amino-5-oxopentanoate + tRNA(Glu) + NADP+ (R04109, EC 1.2.1.70). Catalysed by glutamyl-tRNA reductase: hemA (AN401_13495).
* (S)-4-Amino-5-oxopentanoate <=> 5-Aminolevulinate. 5-Aminolevulinate <=> (S)-4-Amino-5-oxopentanoate (R02272, EC 5.4.3.8). Catalysed by glutamate-1-semialdehyde 2,1-aminomutase: AN401_01420.
* 5-Aminolevulinate <=> Porphobilinogen. 2 5-Aminolevulinate <=> Porphobilinogen + 2 H2O (R00036, EC 4.2.1.24). Catalysed by porphobilinogen synthase: AN401_17600.
* Porphobilinogen <=> Hydroxymethylbilane. 4 Porphobilinogen + H2O <=> Hydroxymethylbilane + 4 Ammonia (R00084, EC 2.5.1.61). Catalysed by hydroxymethylbilane synthase: AN401_18830.
* Hydroxymethylbilane <=> Uroporphyrinogen III. Hydroxymethylbilane <=> Uroporphyrinogen III + H2O (R03165, EC 4.2.1.75). Catalysed by uroporphyrinogen-III synthase: AN401_18835.
* Uroporphyrinogen III <=> Precorrin 2. 2 S-Adenosyl-L-methionine + Uroporphyrinogen III <=> 2 S-Adenosyl-L-homocysteine + Precorrin 2 (R03194, EC 2.1.1.107). Catalysed by uroporphyrin-III C-methyltransferase / precorrin-2 dehydrogenase / sirohydrochlorin ferrochelatase: AN401_01315; uroporphyrin-III C-methyltransferase: AN401_02055; uroporphyrin-III C-methyltransferase: AN401_18840.
* Precorrin 2 <=> Sirohydrochlorin. Precorrin 2 + NAD+ <=> Sirohydrochlorin + NADH + H+ (R03947, EC 1.3.1.76). Catalysed by uroporphyrin-III C-methyltransferase / precorrin-2 dehydrogenase / sirohydrochlorin ferrochelatase: AN401_01315.
* Isocitrate <=> Glyoxylate. Isocitrate <=> Succinate + Glyoxylate (R00479, EC 4.1.3.1). Catalysed by isocitrate/methylisocitrate lyase: AN401_13245.
* Isocitrate <=> 2-Oxoglutarate. Isocitrate + NAD+ <=> 2-Oxoglutarate + CO2 + NADH + H+ (R00709, EC 1.1.1.41). Catalysed by isocitrate dehydrogenase (NAD+): AN401_14115.
* 3-Phospho-D-glycerate <=> 3-Phosphonooxypyruvate. 3-Phospho-D-glycerate + NAD+ <=> 3-Phosphonooxypyruvate + NADH + H+ (R01513, EC 1.1.1.95). Catalysed by D-3-phosphoglycerate dehydrogenase / 2-oxoglutarate reductase: AN401_06460, AN401_08540.
* Glycerone phosphate <=> Methylglyoxal. Glycerone phosphate <=> Methylglyoxal + Orthophosphate (R01016, EC 4.2.3.3). Catalysed by methylglyoxal synthase: AN401_01705.
* D-Ribose 5-phosphate <=> 5-Phospho-alpha-D-ribose 1-diphosphate. ATP + D-Ribose 5-phosphate <=> AMP + 5-Phospho-alpha-D-ribose 1-diphosphate (R01049, EC 2.7.6.1). Catalysed by ribose-phosphate pyrophosphokinase: AN401_13510, AN401_18095.
* Glutaconyl-1-CoA <=> Crotonoyl-CoA. Glutaconyl-1-CoA <=> Crotonoyl-CoA + CO2 (R03028, EC 1.3.8.6, 7.2.4.5). Catalysed by carboxybiotin decarboxylase: AN401_15595.
* L-Serine <=> O-Acetyl-L-serine. L-Serine + Acetyl-CoA <=> O-Acetyl-L-serine + CoA (R00586, EC 2.3.1.30). Catalysed by serine O-acetyltransferase: cysE (AN401_00920).
* Hydrogen sulfide + O-Acetyl-L-serine <=> Acetate + L-Cysteine. O-Acetyl-L-serine + Hydrogen sulfide <=> L-Cysteine + Acetate (R00897, EC 2.5.1.47). Catalysed by cysteine synthase: AN401_03790.
* L-Serine <=> 5,10-Methylenetetrahydromethanopterin. L-Serine + 5,6,7,8-Tetrahydromethanopterin <=> 5,10-Methylenetetrahydromethanopterin + Glycine + H2O (R09099, EC 2.1.2.1). Catalysed by glycine hydroxymethyltransferase: glyA.
* 2-Phospho-D-glycerate <=> 3-Phospho-D-glycerate (R01518, EC 5.4.2.12). Catalysed by 2,3-bisphosphoglycerate-independent phosphoglycerate mutase: AN401_18255.
* alpha-D-Glucose 6-phosphate <=> beta-D-Fructose 6-phosphate (R02740, EC 5.3.1.9). Catalysed by glucose-6-phosphate isomerase: pgi.
* Toluate <=> cis-1,2-Dihydroxy-4-methylcyclohexa-3,5-diene-1-carboxylate. Toluate + Oxygen + NADPH + H+ <=> cis-1,2-Dihydroxy-4-methylcyclohexa-3,5-diene-1-carboxylate + NADP+ (R05291, EC 1.14.12.-). Catalysed by benzoate/toluate 1,2-dioxygenase subunit alpha: AN401_00180; benzoate/toluate 1,2-dioxygenase subunit beta: AN401_00175; benzoate/toluate 1,2-dioxygenase reductase component: AN401_00170.
* cis-1,2-Dihydroxy-4-methylcyclohexa-3,5-diene-1-carboxylate <=> 4-Methylcatechol. cis-1,2-Dihydroxy-4-methylcyclohexa-3,5-diene-1-carboxylate + NADP+ <=> 4-Methylcatechol + CO2 + NADPH + H+ (R05293, EC 1.3.1.67). Catalysed by dihydroxycyclohexadiene carboxylate dehydrogenase: benD.
* Homogentisate <=> 4-Maleylacetoacetate. Homogentisate + Oxygen <=> 4-Maleylacetoacetate (R02519, EC 1.13.11.5). Catalysed by homogentisate 1,2-dioxygenase: AN401_15405.
* 4-Maleylacetoacetate <=> 4-Fumarylacetoacetate (R03181, EC 5.2.1.2). Catalysed by maleylacetoacetate isomerase: AN401_12520, AN401_15415.
* 2,5-Dihydroxybenzoate <=> Maleylpyruvate. 2,5-Dihydroxybenzoate + Oxygen <=> Maleylpyruvate (R02656, EC 1.13.11.4). Catalysed by gentisate 1,2-dioxygenase: AN401_12510.
* 3-Fumarylpyruvate <=> Fumarate + Pyruvate. 3-Fumarylpyruvate + H2O <=> Fumarate + Pyruvate (R01085, EC 3.7.1.20). Catalysed by fumarylpyruvate hydrolase: AN401_12505, AN401_12525.
* 4-Hydroxybenzoate <=> Phenol. 4-Hydroxybenzoate <=> Phenol + CO2 (R01238, EC 4.1.1.61). Catalysed by flavin prenyltransferase: AN401_01340.
* Formate <=> CO2. Formate + NAD+ <=> H+ + CO2 + NADH (R00519, EC 1.17.1.9). Catalysed by formate dehydrogenase major subunit: AN401_07000; formate dehydrogenase iron-sulfur subunit: AN401_06995; formate dehydrogenase subunit gamma: AN401_06990.
* 3-Hydroxybenzoate <=> 2,5-Dihydroxybenzoate. 3-Hydroxybenzoate + Oxygen + NADH + H+ <=> 2,5-Dihydroxybenzoate + NAD+ + H2O (R02589, EC 1.14.13.24). Catalysed by 3-hydroxybenzoate 6-monooxygenase: AN401_12515.
* Benzoate <=> (1R,6S)-1,6-Dihydroxycyclohexa-2,4-diene-1-carboxylate. Benzoate + NADPH + H+ + Oxygen <=> (1R,6S)-1,6-Dihydroxycyclohexa-2,4-diene-1-carboxylate + NADP+ (R05622, EC 1.14.12.10). Catalysed by benzoate/toluate 1,2-dioxygenase subunit alpha: AN401_00180; benzoate/toluate 1,2-dioxygenase subunit beta: AN401_00175; benzoate/toluate 1,2-dioxygenase reductase component: AN401_00170.
* 2,3-Dihydroxytoluene <=> 2-Hydroxy-6-keto-2,4-heptadienoate. 2,3-Dihydroxytoluene + Oxygen <=> 2-Hydroxy-6-keto-2,4-heptadienoate (R04089, EC 1.13.11.2). Catalysed by catechol 2,3-dioxygenase: AN401_14595.
* Formaldehyde <=> Formate. Formaldehyde + NAD+ + H2O <=> Formate + NADH + H+ (R00604, EC 1.2.1.46). Catalysed by glutathione-independent formaldehyde dehydrogenase: AN401_06985.
* S-(Hydroxymethyl)glutathione <=> S-Formylglutathione. S-(Hydroxymethyl)glutathione + NAD+ <=> S-Formylglutathione + NADH + H+ (R06983, EC 1.1.1.284). Catalysed by S-(hydroxymethyl)glutathione dehydrogenase / alcohol dehydrogenase: AN401_15290.
* S-Formylglutathione <=> Formate. S-Formylglutathione + H2O <=> Formate + Glutathione (R00527, EC 3.1.2.12). Catalysed by S-formylglutathione hydrolase: AN401_15285.
* D-Gluconic acid <=> 6-Phospho-D-gluconate. ATP + D-Gluconic acid <=> ADP + 6-Phospho-D-gluconate (R01737, EC 2.7.1.12). Catalysed by gluconokinase: idnK (AN401_15805).
* D-Gluconic acid <=> 2-Keto-D-gluconic acid. D-Gluconic acid + NADP+ <=> 2-Keto-D-gluconic acid + NADPH + H+ (R01739, EC 1.1.1.215). Catalysed by glyoxylate/hydroxypyruvate/2-ketogluconate reductase: AN401_00570.
